De Novo Triacylglycerol Biosynthesis TG(14:0/16:0/20:0) (SMP0088008, PW089027)

Organism: Rattus norvegicus
Category: Metabolic
Propagated by homology from PW017127

Description:
A triglyceride (TG, triacylglycerol, TAG, or triacylglyceride) is an ester derived from glycerol and three fatty acids. Triglycerides are the main constituents of body fat in humans and other animals, as well as vegetable fat. They are also present in the blood to enable the bidirectional transference of adipose fat and blood glucose from the liver, and are a major component of human skin oils (Wikipedia). De novo biosynthesis of triglycerides is also known as the phosphatidic acid pathway, and it is mainly associated with the liver and adipose tissue. All membrane-localized enzymes are coloured dark green in the image. First, dihydroxyacetone phosphate (or glycerone phosphate) from glycolysis is used by the cytosolic enzyme glycerol-3-phosphate dehydrogenase [NAD(+)] to synthesize sn-glycerol 3-phosphate. Second, the mitochondrial outer membrane enzyme glycerol-3-phosphate acyltransferase esterifies an acyl-group to the sn-1 position of sn-glycerol 3-phosphate to form 1-acyl-sn-glycerol 3-phosphate (lysophosphatidic acid or LPA). The next three steps are localized to the endoplasmic reticulum membrane. The enzyme 1-acyl-sn-glycerol-3-phosphate acyltransferase converts LPA into phosphatidic acid (1,2-diacyl-sn-glycerol 3-phosphate) by esterifying an acyl-group to the sn-2 position of the glycerol backbone. Next, magnesium-dependent phosphatidate phosphatase catalyzes the conversion of phosphatidic acid into diacylglycerol. Last, the enzyme diacylglycerol O-acyltransferase synthesizes triacylglycerol from diacylglycerol and a fatty acyl-CoA.

Reactions:
1. NADH + Dihydroxyacetone phosphate + Hydrogen Ion => NAD + Glycerol 3-phosphate; catalysed by Glycerol-3-phosphate dehydrogenase [NAD(+)], cytoplasmic (Gpd1l)
2. Tetradecanoyl-CoA + Glycerol 3-phosphate => Coenzyme A + LPA(14:0/0:0); catalysed by Glycerol-3-phosphate acyltransferase 2, mitochondrial (Gpat2)
3. Transport: LPA(14:0/0:0) [Mitochondrial Outer Membrane] => LPA(14:0/0:0) [Endoplasmic Reticulum Membrane]
4. Palmityl-CoA + LPA(14:0/0:0) => Coenzyme A + PA(14:0/16:0); catalysed by 1-acylglycerol-3-phosphate O-acyltransferase 1
5. Water + PA(14:0/16:0) => DG(14:0/16:0/0:0) + Phosphate; catalysed by Lipin 2
6. Eicosanoyl-CoA + DG(14:0/16:0/0:0) => Coenzyme A + TG(14:0/16:0/20:0); catalysed by Diacylglycerol O-acyltransferase (Dgat1)

Linked pathways:
Glycolysis via Dihydroxyacetone phosphate

Proteins:
Glycerol-3-phosphate dehydrogenase [NAD(+)] (Gpd1l, D3ZAP9); Glycerol-3-phosphate acyltransferase 2, mitochondrial (Gpat2, D3ZI76); 1-acylglycerol-3-phosphate O-acyltransferase 1; Lipin 2; Diacylglycerol O-acyltransferase 1 (Dgat1, Q9ERM3)

Metabolites:
Coenzyme A; DG(14:0/16:0/0:0); Dihydroxyacetone phosphate; Eicosanoyl-CoA; Glycerol 3-phosphate; Hydrogen Ion; LPA(14:0/0:0); NAD; NADH; PA(14:0/16:0); Palmityl-CoA; Phosphate; TG(14:0/16:0/20:0); Tetradecanoyl-CoA; Water